Purine metabolism in Parvimonas micra
Subsystem of 33033.16 (emmamglass/ProbioticsAndWomensHealth), a genome-scale metabolic model of Parvimonas micra. It holds 63 reactions and 60 genes.
The model file names no subsystems; reactions are grouped by the subsystem or pathway that their identifiers have in BiGG, VMH, KEGG or MetaCyc, so a group may be only a fragment of its pathway.
Gene identifiers with a prefix, such as pmic:NW74_05955, appear to be sequence matches in KEGG and can belong to other species.

1. Deoxyguanosine:orthophosphate ribosyltransferase (rxn01446_c), EC 2.4.2.1, 2.4.2.4
   Guanine + deoxyribose-1-phosphate => Deoxyguanosine + Phosphate  (cytosol)
   Genes: pmic:NW74_05955

2. Deoxyinosine:orthophosphate ribosyltransferase (rxn01985_c), EC 2.4.2.1, 2.4.2.4
   HYXN + deoxyribose-1-phosphate => Deoxyinosine + Phosphate  (cytosol)
   Genes: pmic:NW74_05955

3. 3.6.4.9-RXN (rxn38233_c), EC 3.6.1.15, 3.6.1.3, 3.6.1.5
   H2O + ATP => ADP + Phosphate + H+  (cytosol)
   Genes: saf:SULAZ_1426 or trq:TRQ2_0909 or ful:C4N20_00715 or pmic:NW74_05290

4. Adenylate Cyclase, Nucleus (rxn35429_c), EC 4.6.1.1
   ATP => cAMP + PPi + H+  (cytosol)
   Genes: pmic:NW74_02780 or aba:Acid345_2395 or pel:SAR11G3_00208 or arp:NIES39_E02730 or rhl:LPU83_pLPU83d0820 or lbo:LBWT_16550 or len:LEP3755_10520 or ter:Tery_3412

5. Guanylate Cyclase, Nucleus (rxn35443_c), EC 4.6.1.1, 4.6.1.2
   GTP => cGMP + PPi + H+  (cytosol)
   Genes: pmic:NW74_02780 or aba:Acid345_2395 or pel:SAR11G3_00208 or arp:NIES39_E02730 or rhl:LPU83_pLPU83d0820 or lbo:LBWT_16550 or len:LEP3755_10520 or ter:Tery_3412

6. Sulfate Adenylyltransferase (rxn33490_c), EC 2.7.7.4
   PPi + APS => Sulfate + ATP  (cytosol)
   Genes: dvn:HQ394_03370 or ksc:CD178_02331 or gak:X907_2153 or ckl:CKL_1795 or alus:STSP2_00020 or ipo:Ilyop_2848 or amt:Amet_3492 or rpd:RPD_1153

7. Adenylylsulfate Kinase (rxn27688_c), EC 2.7.1.25
   ATP + APS <=> ADP + 3-phosphoadenylylsulfate + H+  (cytosol)
   Genes: dvn:HQ394_03370 or ksc:CD178_02331 or gak:X907_2153 or alus:STSP2_00020 or ipo:Ilyop_2848 or amt:Amet_3492 or rpd:RPD_1153

8. 2'-Deoxyguanosine 5'-diphosphate:oxidized-thioredoxin (rxn30429_c), EC 1.17.4.1
   GDP + trdrd <=> H2O + dGDP + trdox  (cytosol)
   Genes: pmic:NW74_04760 or pbq:C3V37_05905 or pmic:NW74_04765

9. Dgmp Phosphotransferase (rxn32939_c), EC 2.7.4.12, 2.7.4.8
   dGMP + ATP + H+ <=> ADP + dGDP  (cytosol)
   Genes: pmic:NW74_06125

10. dATP:pyruvate O2-phosphotransferase (rxn35430_c), EC 2.7.1.40
   Phosphoenolpyruvate + H+ + dGDP <=> Pyruvate + dGTP  (cytosol)
   Genes: pmic:NW74_04255

11. GTP:pyruvate 2-O-phosphotransferase (rxn35442_c), EC 2.7.1.40
   GDP + Phosphoenolpyruvate + H+ <=> Pyruvate + GTP  (cytosol)
   Genes: pmic:NW74_04255

12. dATP:pyruvate 2-O-phosphotransferase (rxn35439_c), EC 2.7.1.40
   Phosphoenolpyruvate + H+ + dADP <=> Pyruvate + dATP  (cytosol)
   Genes: pmic:NW74_04255

13. 2'-Deoxyguanosine 5'-triphosphate diphosphohydrolase (rxn32974_c), EC 3.6.1.-, 3.6.1.19
   H2O + dGTP => PPi + 2 H+ + dGMP  (cytosol)
   Genes: ntr:B0W44_04475 or hadh:FRZ61_49710 or pmic:NW74_06685

14. 2'-Deoxyguanosine 5'-monophosphate phosphohydrolase (rxn32378_c), EC 3.1.3.5
   H2O + dGMP => Phosphate + Deoxyguanosine  (cytosol)
   Genes: sga:GALLO_1182

15. 2'-Deoxyadenosine 5'-diphosphate:oxidized-thioredoxin (rxn30428_c), EC 1.17.4.1
   ADP + trdrd <=> H2O + dADP + trdox  (cytosol)
   Genes: pmic:NW74_04760 or pbq:C3V37_05905 or pmic:NW74_04765

16. Atp:Damp Phosphotransferase (rxn32473_c), EC 2.7.4.11, 2.7.4.3
   ATP + H+ + dAMP <=> ADP + dADP  (cytosol)
   Genes: pmic:NW74_03005

17. Hypoxanthine Phosphoribosyltransferase (rxn32969_c), EC 2.4.2.8
   PRPP + HYXN => IMP + PPi + H+  (cytosol)
   Genes: pmic:NW74_04180 or pmic:NW74_05415

18. 5'-AMP nucleotidase (rxn30907_c), EC 3.1.3.5, 3.1.3.99
   H2O + IMP <=> Phosphate + Inosine  (cytosol)
   Genes: sga:GALLO_1182

19. IMP dehydrogenase (rxn27944_c), EC 1.1.1.205
   H2O + NAD + IMP <=> NADH + H+ + XMP  (cytosol)
   Genes: pmic:NW74_02195

20. Xanthosine 5'-Phosphate Phosphohydrolase (rxn33762_c), EC 3.1.3.5
   H2O + XMP => Phosphate + Xanthosine  (cytosol)
   Genes: sga:GALLO_1182

21. Gmp Synthetase (rxn27919_c), EC 6.3.4.1, 6.3.5.2
   ATP + NH3 + XMP => PPi + AMP + 3 H+ + GMP  (cytosol)
   Genes: pmic:NW74_04080

22. Guanylate Kinase (rxn32176_c), EC 2.7.4.8
   GMP + ATP + H+ <=> ADP + GDP  (cytosol)
   Genes: pmic:NW74_06125

23. 5'-AMP nucleotidase (rxn30908_c), EC 3.1.3.5
   H2O + GMP <=> Phosphate + Guanosine  (cytosol)
   Genes: sga:GALLO_1182

24. GMP synthase (rxn38134_c), EC 6.3.5.2
   H2O + ATP + L-Glutamine + XMP => PPi + AMP + L-Glutamate + 3 H+ + GMP  (cytosol)
   Genes: pmic:NW74_04080

25. ADENYLOSUCCINATE-SYNTHASE-RXN (rxn27686_c), EC 6.3.4.4
   GTP + L-Aspartate + IMP => Phosphate + GDP + 2 H+ + Adenylosuccinate  (cytosol)
   Genes: pmic:NW74_02690

26. 6-N-(1,2-dicarboxyethyl)AMP AMP-lyase (rxn27708_c), EC 4.3.2.2
   Adenylosuccinate <=> AMP + Fumarate  (cytosol)
   Genes: pmic:NW74_02875

27. 6-N-(1,2-Dicarboxyethyl)Amp Amp-Lyase (rxn35698_c), EC 4.3.2.2
   SAICAR <=> Fumarate + AICAR  (cytosol)
   Genes: pmic:NW74_02875

28. 10-Formyltetrahydrofolate:5'-phosphoribosyl-5-amino-4- (rxn27692_c), EC 2.1.2.3
   AICAR + 10-Formyltetrahydrofolate <=> FAICAR + Tetrahydrofolate  (cytosol)
   Genes: pmic:NW74_03410

29. Phosphoribosylglycinamide Formyltransferase (rxn32750_c), EC 2.1.2.2
   10-Formyltetrahydrofolate + GAR <=> H+ + Tetrahydrofolate + N-Formyl-GAR  (cytosol)
   Genes: pmic:NW74_03405

30. Phosphoribosylformylglycinamidine Synthase (rxn32174_c), EC 6.3.5.3
   H2O + ATP + L-Glutamine + N-Formyl-GAR => ADP + Phosphate + L-Glutamate + H+ + 5'-Phosphoribosylformylglycinamidine  (cytosol)
   Genes: pmic:NW74_03390

31. Phosphoribosylformylglycinamidine Cyclo-Ligase (rxn32851_c), EC 6.3.3.1
   5'-Phosphoribosylformylglycinamidine + ATP <=> AIR + ADP + Phosphate + H+  (cytosol)
   Genes: pmic:NW74_03385

32. IMP 1,2-hydrolase (decyclizing) (rxn30710_c), EC 2.1.2.3, 3.5.4.10
   FAICAR => H2O + IMP  (cytosol)
   Genes: pmic:NW74_03410

33. Diphosphate 5-Phospho-Alpha-D-Ribosyltransferase (rxn32386_c), EC 2.4.2.22, 2.4.2.7, 2.4.2.8
   PRPP + Guanine => PPi + H+ + GMP  (cytosol)
   Genes: pmic:NW74_04180 or syf:Synpcc7942_2454 or pmic:NW74_05435 or pmic:NW74_05415

34. Xmp:Pyrophosphate Phosphoribosyltransferase (rxn33365_c), EC 2.4.2.22, 2.4.2.8
   PRPP + XAN => XMP + PPi + H+  (cytosol)
   Genes: pmic:NW74_04180 or pmic:NW74_05415

35. Phosphoribosylaminoimidazole-Succinocarboxamide Synthetase (rxn37546_c), EC 6.3.2.6
   5'-Phosphoribosyl-4-carboxy-5-aminoimidazole + ATP + L-Aspartate => SAICAR + ADP + Phosphate + 2 H+  (cytosol)
   Genes: pmic:NW74_03395 or pmic:NW74_03375

36. ATP:carbamate phosphotransferase (rxn37674_c), EC 2.7.2.2
   ADP + 2 H+ + Carbamoylphosphate => ATP + CO2 + NH3  (cytosol)
   Genes: pmic:NW74_01350

37. Adp-Ribose Pyrophosphatase (rxn28560_c), EC 3.6.1.-, 3.6.1.13, 3.6.1.21
   ADPribose + H2O => AMP + 2 H+ + ribose-5-phosphate  (cytosol)
   Genes: dai:Desaci_0194 or seqo:SE1039_13330 or pmic:NW74_05815

38. Guanosine-3',5'-bis(diphosphate) 3'-pyrophosphohydrolase (rxn33062_c), EC 3.1.7.2
   Guanosine 3',5'-bis(diphosphate) + H2O => PPi + GDP  (cytosol)
   Genes: pmic:NW74_03570 or ral:Rumal_2551

39. Gtp Diphosphokinase (rxn33193_c), EC 2.7.6.5
   ATP + GTP <=> Guanosine 5'-triphosphate,3'-diphosphate + AMP + 2 H+  (cytosol)
   Genes: pmic:NW74_03570 or dsy:DSY3807

40. 5'-Nucleotidase (rxn31973_c), EC 3.1.3.5
   H2O + AMP => Phosphate + Adenosine  (cytosol)
   Genes: sga:GALLO_1182

41. Purine Nucleoside Phosphorylase (rxn30188_c), EC 2.4.2.1
   Adenosine + Phosphate <=> Adenine + Ribose 1-phosphate  (cytosol)
   Genes: pmic:NW74_05955

42. Deoxyadenosine:orthophosphate ribosyltransferase (rxn01859_c), EC 2.4.2.1
   Adenine + deoxyribose-1-phosphate => Deoxyadenosine + Phosphate  (cytosol)
   Genes: pmic:NW74_05955

43. ADENPRIBOSYLTRAN-RXN (rxn38024_c), EC 2.4.2.7, 2.4.2.8
   PRPP + Adenine => PPi + AMP + H+  (cytosol)
   Genes: pmic:NW74_04180 or syf:Synpcc7942_2454 or pmic:NW74_05435 or pmic:NW74_05415

44. Inosine:Phosphate Alpha-D-Ribosyltransferase (rxn01358_c), EC 2.4.2.1, 2.4.2.15
   HYXN + Ribose 1-phosphate => Inosine + Phosphate  (cytosol)
   Genes: pmic:NW74_05955

45. Xanthosine:Orthophosphate Ribosyltransferase (rxn33382_c), EC 2.4.2.-, 2.4.2.1
   XAN + Ribose 1-phosphate => Xanthosine + Phosphate  (cytosol)
   Genes: pmic:NW74_05955

46. Purine Nucleoside Phosphorylase (rxn30189_c), EC 2.4.2.1, 2.4.2.15
   Guanine + Ribose 1-phosphate => Guanosine + Phosphate  (cytosol)
   Genes: pmic:NW74_05955

47. 2'-Deoxyadenosine 5'-monophosphate phosphohydrolase (rxn33474_c), EC 3.1.3.5
   dAMP + H2O => Phosphate + Deoxyadenosine  (cytosol)
   Genes: sga:GALLO_1182

48. Glutamine Ribosylpyrophosphate 5-Phosphate Amidotransferase (rxn28100_c), EC 2.4.2.14
   H2O + L-Glutamine + PRPP => PPi + L-Glutamate + H+ + 5-Phosphoribosylamine  (cytosol)
   Genes: pmic:NW74_03400

49. Phosphoribosylglycinamide Synthetase (rxn27916_c), EC 6.3.4.13
   5-Phosphoribosylamine + ATP + Glycine => ADP + Phosphate + H+ + GAR  (cytosol)
   Genes: pmic:NW74_07505 or pmic:NW74_03415

50. 2'-Deoxyinosine-5'-triphosphate pyrophosphohydrolase (rxn02518_c), EC 3.6.1.-, 3.6.1.19
   dITP + H2O => dIMP + PPi + 2 H+  (cytosol)
   Genes: ntr:B0W44_04475 or hadh:FRZ61_49710 or pmic:NW74_06685

51. XTP pyrophosphohydrolase (rxn01962_c), EC 3.6.1.-, 3.6.1.19, 3.6.1.66
   XTP + H2O => PPi + 2 H+ + XMP  (cytosol)
   Genes: ntr:B0W44_04475 or hadh:FRZ61_49710 or pmic:NW74_06685

52. GTP diphosphohydrolase (diphosphate-forming) (rxn33568_c), EC 3.6.1.19, 3.6.1.8
   H2O + GTP => PPi + 2 H+ + GMP  (cytosol)
   Genes: ntr:B0W44_04475 or hadh:FRZ61_49710 or pmic:NW74_06685

53. Inosine 5'-triphosphate pyrophosphohydrolase (rxn32148_c), EC 3.6.1.-, 3.6.1.19, 3.6.1.8
   H2O + ITP => PPi + 2 H+ + IMP  (cytosol)
   Genes: ntr:B0W44_04475 or hadh:FRZ61_49710 or pmic:NW74_06685

54. 1-(5'-Phosphoribosyl)-5-Amino-4-Imidazolecarboxamide:Pyrophosphate Phosphoribosyltransferase (rxn03039_c), EC 2.4.2.7
   5-Amino-4-imidazolecarboxyamide + PRPP => AICAR + PPi + H+  (cytosol)
   Genes: syf:Synpcc7942_2454 or pmic:NW74_05435

55. APS:ATP adenylyltransferase (rxn35431_c), EC 2.7.7.53
   ATP + APS => Sulfate + H+ + AppppA  (cytosol)
   Genes: pft:JBW_01007 or mmal:CKJ54_13250

56. P1,P4-Bis(5'-Adenosyl)-Tetraphosphate Adenylohydrolase (rxn00133_c), EC 3.6.1.17, 3.6.1.61
   AppppA + H2O <=> ATP + AMP + H+  (cytosol)
   Genes: bts:Btus_1250

57. ADP:ATP adenylyltransferase (rxn35428_c), EC 2.7.7.53
   ATP + ADP => Phosphate + H+ + AppppA  (cytosol)
   Genes: pft:JBW_01007 or mmal:CKJ54_13250

58. Adenylokinase (rxn27685_c), EC 2.7.4.3
   ATP + AMP + H+ <=> 2 ADP  (cytosol)
   Genes: pmic:NW74_03005

59. 5-carboxyamino-1-(5-phospho-D-ribosyl)imidazole carboxymutase (rxn05115_c), EC 5.4.99.18
   5'-Phosphoribosyl-4-carboxy-5-aminoimidazole => 5-phosphoribosyl-5-carboxyaminoimidazole + H+  (cytosol)
   Genes: pmic:NW74_03380

60. 2',3'-Cyclic GMP 3'-nucleotidohydrolase (rxn19339_c), EC 3.1.4.16
   2',3'-Cyclic GMP + H2O <=> Gp + H+  (cytosol)
   Genes: pmic:NW74_05110

61. 3'-nucleotidase (GMP) (rxn17765_c), EC 3.1.3.6
   H2O + Gp => Phosphate + Guanosine  (cytosol)
   Genes: pmic:NW74_05110

62. 2',3'-Cyclic AMP 3'-nucleotidohydrolase (rxn19338_c), EC 3.1.4.16
   2',3'-Cyclic AMP + H2O <=> 3'-AMP + H+  (cytosol)
   Genes: pmic:NW74_05110

63. 3'-Adenosine monophosphate phosphohydrolase (rxn17763_c), EC 3.1.3.6
   H2O + 3'-AMP => Phosphate + Adenosine  (cytosol)
   Genes: pmic:NW74_05110